Halomonas_RASTV1 (EnuhBlaise/Halomonas-elongata-Genome-Scale-Model): Aromatic Acid Breakdown
Organism: an organism or community that the file does not name
3 reactions and 5 genes.
The model file names no subsystems; reactions are grouped by the subsystem or pathway that their identifiers have in BiGG, VMH, KEGG or MetaCyc, so a group may be only a fragment of its pathway.

- H+ [periplasm] + 3 Hydroxyphenylacetic acid [periplasm] -> H+ [cytosol] + 3 Hydroxyphenylacetic acid [cytosol]. HPA permease, encoded by fig_6666666_879901_peg_3533.
- H+ + NADH + O2 + 3 Hydroxyphenylacetic acid -> H2O + NAD+ + 3-4-Dihydroxyphenylacetate in the cytosol. HPA monooxygenase (EC 1.14.14.9), encoded by fig_6666666_879901_peg_3047 and fig_6666666_879901_peg_3191.
- Phenylacetic acid [extracellular space] <-> Phenylacetic acid [periplasm]. Phenylacetic acid transport via outer membrane porin, encoded by fig_6666666_879901_peg_1602 or fig_6666666_879901_peg_2962.